Glycine, serine, alanine, and threonine metabolism in Leptotrichia hofstadii F0254
Subsystem of AGORA2 Leptotrichia hofstadii F0254, a genome-scale metabolic model of Leptotrichia hofstadii F0254, version 2.01. It holds 9 reactions and 13 genes.
Reactions are grouped by the subsystem they have in other AGORA2 strains.

1. aspartate-semialdehyde dehydrogenase (ASAD), EC 1.2.1.11
   L-Aspartate 4-semialdehyde + NADP+ + phosphate <=> 4-Phospho-L-aspartate + H+ + NADPH  (cytoplasm)
   Genes: GCWU000323_RS00845
   MetaNetX MNXR832

2. aspartate kinase (ASPK), EC 2.7.2.4
   L-aspartate + ATP <=> 4-Phospho-L-aspartate + ADP  (cytoplasm)
   Genes: GCWU000323_RS04455
   MetaNetX MNXR861

3. glycerate dehydrogenase (GLYD), EC 1.1.1.29
   H+ + 3-hydroxypyruvate + NADH <=> D-glycerate + NAD+  (cytoplasm)
   Genes: GCWU000323_RS00185
   MetaNetX MNXR2769

4. Glycerate dehydrogenase (NADP) (GLYDy), EC 1.1.1.79, 1.1.1.81
   H+ + 3-hydroxypyruvate + NADPH <=> D-glycerate + NADP+  (cytoplasm)
   Genes: GCWU000323_RS00185
   MetaNetX MNXR3016

5. 3-Phospho-D-glycerateNAD+ 2-oxidoreductase (PGCDr), EC 1.1.1.95
   3-Phospho-D-glycerate + NAD+ <=> 3-phosphonatooxypyruvate(3-) + H+ + NADH  (cytoplasm)
   Genes: GCWU000323_RS02590
   MetaNetX MNXR4184

6. Phosphoserine Phosphatase (L-Serine) (PSP_L), EC 3.1.3.3
   H2O + O-Phospho-L-serine => phosphate + L-serine  (cytoplasm)
   Genes: GCWU000323_RS05825 or GCWU000323_RS12620 or GCWU000323_RS12400 or GCWU000323_RS07205 or GCWU000323_RS01770 or GCWU000323_RS08315
   Rhea 21211; KEGG R00582; MetaNetX MNXR103260

7. Glycine Hydroxymethyltransferase, Reversible (GHMT2r), EC 2.1.2.1
   L-serine + 5,6,7,8-Tetrahydrofolate <=> Glycine + H2O + 5,10-Methylenetetrahydrofolate  (cytoplasm)
   Genes: GCWU000323_RS04490
   Rhea 15484; KEGG R00945; MetaNetX MNXR100142

8. Threonine Synthase (THRS), EC 4.2.3.1
   H2O + O-phosphonato-L-homoserine(2-) => phosphate + L-threonine  (cytoplasm)
   Genes: GCWU000323_RS03845
   KEGG R01466; MetaNetX MNXR104846

9. L-Threonine Deaminase (THRD_L), EC 4.3.1.19
   L-threonine => 2-Oxobutanoate + Ammonium  (cytoplasm)
   Genes: GCWU000323_RS05045
   KEGG R00996; MetaNetX MNXR104714

Genes: GCWU000323_RS00845, GCWU000323_RS04455, GCWU000323_RS04490, GCWU000323_RS00185, GCWU000323_RS02590, GCWU000323_RS05825, GCWU000323_RS12620, GCWU000323_RS12400, GCWU000323_RS07205, GCWU000323_RS01770, GCWU000323_RS08315, GCWU000323_RS05045, GCWU000323_RS03845